N-glycan degradation in an organism or community that the file does not name
Subsystem of Model Exported from COBRA Toolbox (ashi198/GSMM_internship), a genome-scale metabolic model of an organism or community that the file does not name. It holds 6 reactions and 5 genes.

reaction | equation | compartment | EC | gene rule | PMID
CMP-N-acetylneuraminate:alpha-N-acetylneuraminyl-2,3-beta-D-galactoside alpha-2,8-N-acetylneuraminyltransferase | CMP-N-acetyl-beta-neuraminate(2-) + alpha-N-acetylneuraminosyl-(2->3)-beta-D-galactosyl-(1->4)-beta-D-glucosylceramide(1-) ⇌ CMP + GD3 + H+ | cytoplasm | - | fig|6666666.1014822.peg.2307 | -
CMP-N-acetylneuraminate:alpha-N-acetylneuraminyl-2,3-beta-D-galactoside alpha-2,8-N-acetylneuraminyltransferase | alpha-N-Acetylneuraminyl-2,3-beta-D-galactosyl-R + CMP-N-acetyl-beta-neuraminate(2-) ⇌ alpha-N-Acetylneuraminyl-2,8-alpha-N-acetylneuraminyl-2,3-beta-D- galactosyl-R + CMP + H+ | cytoplasm | - | fig|6666666.1014822.peg.2307 | -
Acylneuraminyl hydrolase | N-acetylneuraminate + GT1b ⇌ GQ1 + H2O | cytoplasm | - | fig|6666666.1014822.peg.5216 | -
Acylneuraminyl hydrolase | N-acetylneuraminate + D-galactosyl-N-acylsphingosine + H+ ⇌ N-Acetylneuraminyl-Galactosylceramide + H2O | cytoplasm | - | fig|6666666.1014822.peg.5216 | -
D-Galactosyl-N-acetyl-D-galactosaminyl-(N-acetylneuraminyl)-D- galactosyl-D-glucosylceramide galactohydrolase | ganglioside GM1 + H2O ⇌ N-Acetyl-D-galactosaminyl-1,4-beta-N-acetylneuraminyl-2,3-alpha-D- galactosyl-1,4-beta-D-glucosylceramide + D-Galactose | cytoplasm | - | fig|6666666.1014822.peg.3735 or fig|6666666.1014822.peg.2268 | -
UDP-alpha-D-galactose:D-galactosyl-(1->4)-beta-D-glucosyl-R 3-beta-galactosyltransferase | D-Galactosyl-1,4-beta-D-glucosyl-R + UDP-D-galactose(2-) ⇌ D-Galactosyl-1,3-beta-D-galactosyl-1,4-beta-D-glucosyl-R + H+ + UDP | cytoplasm | - | fig|6666666.1014822.peg.2368 | -

Genes: fig|6666666.1014822.peg.2307, fig|6666666.1014822.peg.5216, fig|6666666.1014822.peg.3735, fig|6666666.1014822.peg.2268, fig|6666666.1014822.peg.2368